One subsystem of 2702.93 (emmamglass/Gardnerella_Pangenome), a genome-scale metabolic model of Gardnerella vaginalis: 3 reactions and 3 genes.
The model file names no subsystems; reactions are grouped by the subsystem or pathway that their identifiers have in BiGG, VMH, KEGG or MetaCyc, so a group may be only a fragment of its pathway.
Gene identifiers with a prefix, such as vei:Veis_0353, appear to be sequence matches in KEGG and can belong to other species.

1. Acylamide aminohydrolase, EC 3.5.1.4
   Benzamide + H2O -> Benzoate + NH3  (cytosol)
   Genes: vei:Veis_0353 or lagg:B0E33_10030

2. nitrosobenzene:NADP+ oxidoreductase, EC 1.7.1.-
   Nitrobenzol + NADPH + H+ <-> Nitrosobenzene + H2O + NADP  (cytosol)
   Genes: ag:AAK26512

3. hydroxylaminobenzene:NADP+ oxidoreductase, EC 1.7.1.-
   NADPH + H+ + Nitrosobenzene <-> N-Hydroxyarylamine + NADP  (cytosol)
   Genes: ag:AAK26512

Subsystem: Aminobenzoate degradation